Nucleotides and nucleic acids in an organism or community that the file does not name
Subsystem of SRR9206371.asm1 (Gibbons-Lab/2021_microbiome_course_data), a genome-scale metabolic model of an organism or community that the file does not name. It holds 10 reactions and 6 genes.
The model file names no subsystems; reactions are grouped by the subsystem or pathway that their identifiers have in BiGG, VMH, KEGG or MetaCyc, so a group may be only a fragment of its pathway.

1. 3  nucleotidase  guanosine 3  phosphate, EC 3.1.3.6
   Guanosine 3 phosphate + H2O <-> Guanosine + Phosphate  (cytosol)
   Genes: k141_62_265

2. Deoxycytidine kinase, EC 2.7.1.145, 2.7.1.213, 2.7.1.74
   ATP + Deoxycytidine -> ADP + DCMP + H+  (cytosol)
   Genes: k141_56_32

3. Deoxyinosine kinase
   ATP + Deoxyinosine -> ADP + DIMP C10H12N4O7P + H+  (cytosol)
   Genes: k141_25_38

4. NAD kinase  GTP, EC 2.7.1.23
   GTP + NAD+ -> GDP + H+ + NADP+  (cytosol)
   Genes: k141_35_15

5. NAD kinase  dATP, EC 2.7.1.23
   DATP + NAD+ -> DADP + H+ + NADP+  (cytosol)
   Genes: k141_35_15

6. NAD kinase  dGTP, EC 2.7.1.23
   DGTP + NAD+ -> DGDP + H+ + NADP+  (cytosol)
   Genes: k141_35_15

7. NAD kinase  dCTP, EC 2.7.1.23
   DCTP + NAD+ -> DCDP + H+ + NADP+  (cytosol)
   Genes: k141_35_15

8. NAD kinase  dTTP, EC 2.7.1.23
   DTTP + NAD+ -> DTDP + H+ + NADP+  (cytosol)
   Genes: k141_35_15

9. Phosphoribosylformylglycinamidine synthase, EC 6.3.5.3
   ATP + N2-Formyl-N1-(5-phospho-D-ribosyl)glycinamide + L-Glutamine + H2O -> ADP + 2-(Formamido)-N1-(5-phospho-D-ribosyl)acetamidine + L-Glutamate + 2 H+ + Phosphate  (cytosol)
   Genes: k141_40_20

10. Phosphoribosylaminoimidazole synthetase, EC 6.3.3.1
   ATP + 2-(Formamido)-N1-(5-phospho-D-ribosyl)acetamidine -> ADP + 5-amino-1-(5-phospho-D-ribosyl)imidazole + H+ + Phosphate  (cytosol)
   Genes: k141_40_17